A KEGG organism pathway
Organism: Francisella orientalis LADL 07-285A (Prokaryotes > Bacteria > other Gammaproteobacteria > Francisella)
The steps and any description are KEGG's general ones. This genome's genes are matched to them by orthology.

Genes:
  M973_06490: hypothetical protein [K12373; EC 3.2.1.52]

The pathway described above: Other glycan degradation - Francisella orientalis LADL 07-285A
KEGG pathway fnl00511
Class: Metabolism > Glycan biosynthesis and metabolism
